KBase model GCF_000013145.1: Exchange and demand reactions
Organism: Ehrlichia chaffeensis str. Arkansas
21 reactions.

Boundary reactions, extracellular space, leaves the system: CO2; L-Glutamate.
Boundary reactions, extracellular space, both ways: Co2+; Mg; Zn2+; Cl-; Mn2+; fe3; D-Glucose; NH3; Na+; Phosphate; Ca2+; K+; O2; H+; H2O; Sulfate; Cu2+.
Boundary reactions, cytosol, leaves the system: S-Adenosyl-4-methylthio-2-oxobutanoate; Biomass.